Purine metabolism in Acetivibrio thermocellus ATCC 27405
Subsystem of Clostridium_thermocellum_ATCC_27405_SEED_model (yw595/SEED), a genome-scale metabolic model of Acetivibrio thermocellus ATCC 27405. It holds 46 reactions and 34 genes.
The model file names no subsystems; reactions are grouped by the subsystem or pathway that their identifiers have in BiGG, VMH, KEGG or MetaCyc, so a group may be only a fragment of its pathway.

- H2O + dITP <-> PPi + dIMP in the cytosol. 2'-Deoxyinosine-5'-triphosphate pyrophosphohydrolase (EC 3.6.1.19), encoded by peg.2720.
- Phosphate + H+ + Deoxyinosine <-> HYXN + deoxyribose-1-phosphate in the cytosol. Deoxyinosine:orthophosphate ribosyltransferase (EC 2.4.2.4), encoded by (peg.3320) or (peg.480).
- Phosphate + H+ + Inosine <-> HYXN + Ribose 1-phosphate in the cytosol. inosine:orthophosphate ribosyltransferase (EC 2.4.2.15), encoded by (peg.3320) or (peg.480).
- Phosphate + H+ + Adenosine <-> Adenine + Ribose 1-phosphate in the cytosol. Adenosine:orthophosphate ribosyltransferase (EC 2.4.2.1), encoded by (peg.3320) or (peg.480).
- Phosphate + H+ + Deoxyadenosine <-> Adenine + deoxyribose-1-phosphate in the cytosol. Deoxyadenosine:orthophosphate ribosyltransferase (EC 2.4.2.4), encoded by (peg.3320) or (peg.480).
- PPi + AMP <-> PRPP + Adenine in the cytosol. AMP:pyrophosphate phosphoribosyltransferase (EC 2.4.2.8), encoded by peg.2115.
- PPi + L-Glutamate + 5-Phosphoribosylamine <-> H2O + L-Glutamine + PRPP in the cytosol. 5-Phosphoribosylamine:pyrophosphate phosphoribosyltransferase (EC 2.4.2.14), encoded by peg.2225.
- H2O + ATP + L-Glutamine + N-Formyl-GAR <-> ADP + Phosphate + L-Glutamate + H+ + 5'-Phosphoribosylformylglycinamidine in the cytosol. 5'-Phosphoribosylformylglycinamide:L-glutamine amido-ligase (EC 6.3.5.3), encoded by peg.1017.
- H2O + ATP + L-Glutamine + XMP <-> PPi + AMP + L-Glutamate + H+ + GMP in the cytosol. Xanthosine-5'-phosphate:L-glutamine amido-ligase (AMP-forming) (EC 6.3.5.2), encoded by peg.2474.
- ATP + GMP <-> ADP + GDP in the cytosol. ATP:(d)GMP phosphotransferase (EC 2.7.4.8), encoded by peg.2149.
- H2O + GTP <-> PPi + GMP in the cytosol. Guanosine 5'-triphosphate pyrophosphohydrolase (EC 3.6.1.8), encoded by peg.2720.
- ATP + 5'-Phosphoribosylformylglycinamidine <-> ADP + Phosphate + H+ + AIR in the cytosol. 2-(Formamido)-N1-(5-phosphoribosyl)acetamidine cyclo-ligase (EC 6.3.3.1), encoded by peg.2226.
- H+ + 5'-Phosphoribosyl-4-carboxy-5-aminoimidazole <-> CO2 + AIR in the cytosol. 1-(5-Phospho-D-ribosyl)-5-amino-4-imidazolecarboxylate carboxy-lyase (EC 4.1.1.21), encoded by peg.2224.
- Phosphate + H+ + Deoxyguanosine <-> Guanine + deoxyribose-1-phosphate in the cytosol. Deoxyguanosine:orthophosphate ribosyltransferase (EC 2.4.2.4), encoded by (peg.3320) or (peg.480).
- Phosphate + H+ + Guanosine <-> Guanine + Ribose 1-phosphate in the cytosol. guanosine:orthophosphate ribosyltransferase (EC 2.4.2.15), encoded by (peg.3320) or (peg.480).
- Phosphate + H+ + Xanthosine <-> XAN + Ribose 1-phosphate in the cytosol. Xanthosine:orthophosphate ribosyltransferase (EC 2.4.2.-, 2.4.2.1), encoded by (peg.3320) or (peg.480).
- H2O + ADPribose <-> AMP + ribose-5-phosphate in the cytosol. ADPribose ribophosphohydrolase (EC 3.6.1.13), encoded by peg.2058.
- ATP + GTP <-> AMP + Guanosine 5'-triphosphate,3'-diphosphate in the cytosol. ATP:GTP 3'-pyrophosphotransferase (EC 2.7.6.5), encoded by peg.2116.
- ATP + IDP <-> ADP + ITP in the cytosol. ATP:nucleoside-diphosphate phosphatransferase (EC 2.7.4.6), encoded by peg.2915.
- H2O + ITP <-> PPi + IMP in the cytosol. Inosine 5'-triphosphate pyrophosphohydrolase (EC 3.6.1.8), encoded by peg.2720.
- GTP + L-Aspartate + IMP <-> Phosphate + GDP + 2 H+ + Adenylosuccinate in the cytosol. IMP:L-aspartate ligase (GDP-forming) (EC 6.3.4.4), encoded by peg.2829.
- Adenylosuccinate <-> AMP + Fumarate in the cytosol. N6-(1,2-Dicarboxyethyl)AMP AMP-lyase (EC 4.3.2.2), encoded by peg.2763.
- SAICAR <-> Fumarate + AICAR in the cytosol. 1-(5'-Phosphoribosyl)-5-amino-4-(N-succinocarboxamide)-imidazole (EC 4.3.2.2), encoded by peg.2763.
- 10-Formyltetrahydrofolate + AICAR <-> Tetrahydrofolate + FAICAR in the cytosol. 10-Formyltetrahydrofolate:5'-phosphoribosyl-5-amino-4- (EC 2.1.2.3), encoded by peg.2228.
- 10-Formyltetrahydrofolate + GAR <-> H+ + Tetrahydrofolate + N-Formyl-GAR in the cytosol. 10-Formyltetrahydrofolate:5'-phosphoribosylglycinamide (EC 2.1.2.2), encoded by peg.2227.
- H2O + IMP <-> FAICAR in the cytosol. IMP 1,2-hydrolase (decyclizing) (EC 2.1.2.3, 3.5.4.10), encoded by peg.2228.
- H2O + NAD + IMP <-> NADH + H+ + XMP in the cytosol. IMP:NAD+ oxidoreductase (EC 1.1.1.205), encoded by peg.2068.
- H2O + XTP <-> PPi + XMP in the cytosol. XTP pyrophosphohydrolase (EC 3.6.1.19), encoded by peg.2720.
- GTP + trdrd <-> H2O + dGTP + trdox in the cytosol. Ribonucleotide reductase: GTP (EC 1.17.4.2), encoded by peg.1801.
- H2O + dGTP -> H+ + Deoxyguanosine + Triphosphate in the cytosol. dGTP triphosphohydrolase (EC 3.1.5.1), encoded by (peg.3572) or (peg.161 and peg.1643).
- H2O + dGTP <-> PPi + dGMP in the cytosol. 2'-Deoxyguanosine 5'-triphosphate pyrophosphohydrolase (EC 3.6.1.19), encoded by peg.2720.
- ATP + dGMP <-> ADP + dGDP in the cytosol. ATP:(d)GMP phosphotransferase (EC 2.7.4.8), encoded by peg.2149.
- ATP + dGDP <-> ADP + dGTP in the cytosol. ATP:nucleoside-diphosphate phosphatransferase (EC 2.7.4.6), encoded by peg.2915.
- ATP + trdrd <-> H2O + dATP + trdox in the cytosol. Ribonucleotide reductase: ATP (EC 1.17.4.2), encoded by peg.1801.
- ATP + dADP <-> ADP + dATP in the cytosol. ATP:nucleoside-diphosphate phosphatransferase (EC 2.7.4.6), encoded by peg.2915.
- ATP + dAMP <-> ADP + dADP in the cytosol. ATP:AMP phosphotransferase (EC 2.7.4.3), encoded by peg.1059.
- ATP + Glycine + 5-Phosphoribosylamine <-> ADP + Phosphate + H+ + GAR in the cytosol. 5-Phospho-D-ribosylamine:glycine ligase (ADP-forming) (EC 6.3.4.13), encoded by peg.2229.
- ATP + Sulfate + H+ <-> PPi + APS in the cytosol. ATP:sulfate adenylyltransferase (EC 2.7.7.4), encoded by peg.2589 and peg.2590.
- ATP + APS <-> ADP + 3-phosphoadenylylsulfate in the cytosol. ATP:adenylylsulfate 3'-phosphotransferase (EC 2.7.1.25), encoded by peg.2590.
- ATP + L-Aspartate + 5'-Phosphoribosyl-4-carboxy-5-aminoimidazole <-> ADP + Phosphate + 2 H+ + SAICAR in the cytosol. 1-(5-Phosphoribosyl)-5-amino-4-carboxyimidazole:L-aspartate ligase (EC 6.3.2.6), encoded by peg.1547.
- ATP + AMP <-> 2 ADP in the cytosol. ATP:AMP phosphotransferase (EC 2.7.4.3), encoded by peg.1059.
- ATP + GDP <-> ADP + GTP in the cytosol. ATP:nucleoside-diphosphate phosphatransferase (EC 2.7.4.6), encoded by peg.2915.
- H2O + 2 H+ + Urea <-> CO2 + 2 NH3 in the cytosol. Urea amidohydrolase (EC 3.5.1.5), encoded by peg.2960 and peg.2961 and peg.2962 and peg.2963 and peg.2964 and peg.2965 and peg.2966.
- H2O + ATP <-> ADP + Phosphate + H+ in the cytosol. ATP phosphohydrolase (protein-secreting) (EC 3.6.1.3), spontaneous (no gene).
- H+ + 5-Hydroxy-2-oxo-4-ureido-2,5-dihydro-1H-imidazole-5-carboxylate <-> CO2 + (R)-Allantoin in the cytosol. rxn04457, spontaneous (no gene).
- H+ + 5-Hydroxy-2-oxo-4-ureido-2,5-dihydro-1H-imidazole-5-carboxylate <-> CO2 + Allantoin in the cytosol. rxn04456 (EC 4.1.1.-), spontaneous (no gene).

Genes: peg.2720, peg.1017, peg.2829, peg.3320, peg.480, peg.2058, peg.2116, peg.2915, peg.2474, peg.2590, peg.2763, peg.1801, peg.2227, peg.2226, peg.2228, peg.3572, peg.161, peg.1643, peg.1059, peg.2149, peg.2229, peg.2225, peg.2068, peg.2589, peg.1547, peg.2224, peg.2115, peg.2960, peg.2961, peg.2962, peg.2963, peg.2964, peg.2965, peg.2966